Inositol phosphate metabolism in Mycobacterium kubicae
Subsystem of 120959.22 (emmamglass/ProbioticsAndWomensHealth), a genome-scale metabolic model of Mycobacterium kubicae. It holds 3 reactions and 5 genes.
The model file names no subsystems; reactions are grouped by the subsystem or pathway that their identifiers have in BiGG, VMH, KEGG or MetaCyc, so a group may be only a fragment of its pathway.
Identifiers like nop:Nos7524_1774 are KEGG genes, often of other species, which seem to stand in for this genome's matching genes.

reaction | equation | compartment | EC | gene rule | PMID
rxn28543_c: Myo-Inositol-Hexaphosphate 3-Phosphohydrolase | Phytate + H2O <-> Inositol 1,2,4,5,6-pentakisphosphate + Phosphate | cytosol | 3.1.3.62, 3.1.3.8 | nop:Nos7524_1774 or mno:Mnod_1936 | -
rxn30897_c: 1D-myo-Inositol 1-phosphate phosphohydrolase | Inositol 1-phosphate + H2O -> L-Inositol + Phosphate | cytosol | 3.1.3.25 | mid:MIP_04468 or sgu:SGLAU_27615 or myo:OEM_34660 | -
rxn28169_c: 1D-myo-Inositol 4-phosphate phosphohydrolase | Inositol 4-phosphate + H2O -> Phosphate + L-Inositol | cytosol | 3.1.3.25 | mid:MIP_04468 or sgu:SGLAU_27615 or myo:OEM_34660 | -

Genes: nop:Nos7524_1774, mno:Mnod_1936, mid:MIP_04468, sgu:SGLAU_27615, myo:OEM_34660